beta-Alanine metabolism in Staphylococcus aureus subsp. aureus str. Newman
Subsystem of 426430.24 (emmamglass/PATHGENN), a genome-scale metabolic model of Staphylococcus aureus subsp. aureus str. Newman. It holds 5 reactions and 7 genes.
The model file names no subsystems; reactions are grouped by the subsystem or pathway that their identifiers have in BiGG, VMH, KEGG or MetaCyc, so a group may be only a fragment of its pathway.
The model names genes by KEGG entries, such as sam:MW1861. These are probably homologs, not this organism's own genes.

reaction | equation | compartment | EC | gene rule | PMID
rxn31895_c: 3-aminopropanal:NAD+ oxidoreductase | 3-Aminopropanal + H2O + NAD ⇌ beta-Alanine + NADH + 2 H+ | cytosol | 1.2.1.-, 1.2.1.19, 1.2.1.3 | sam:MW1861 or sac:SACOL0154 or sau:SA1924 | -
rxn35352_c: Pantoate:Beta-Alanine Ligase (Amp-Forming) | ATP + beta-Alanine + Pantoate → PAN + PPi + AMP + 2 H+ | cytosol | 6.3.2.1 | sac:SACOL2614 | -
rxn28267_c: 3-Aminopropanoate:2-oxoglutarate aminotransferase | 2-Oxoglutarate + beta-Alanine ⇌ 3-Oxopropanoate + L-Glutamate | cytosol | 2.6.1.19, 2.6.1.55 | sac:SACOL2620 | -
rxn00346_c: L-Aspartate 1-Carboxy-Lyase (Beta-Alanine-Forming) | L-Aspartate + H+ → beta-Alanine + CO2 | cytosol | 4.1.1.11, 4.1.1.15 | sah:SaurJH1_2673 | -
rxn32064_c: 3-Hydroxypropionyl-CoA hydro-lyase | 3-Hydroxypropanoyl-CoA ⇌ H2O + Acrylyl-CoA | cytosol | 4.2.1.116, 4.2.1.17 | dex:HWD60_13890 | -